Reactions with no subsystem in Helicobacter pylori oki112
Subsystem of 1382921.3 (emmamglass/PATHGENN), a genome-scale metabolic model of Helicobacter pylori oki112. It holds 79 reactions and 59 genes.
The model names genes by KEGG entries, such as vai:BU251_04515. These are probably homologs, not this organism's own genes.

reaction | equation | compartment | EC | gene rule | PMID
rxn35454_c: (FeFe)-hydrogenase | 2 Reducedferredoxin + 2 H+ <-> 2 Oxidizedferredoxin + H2 | cytosol | 1.12.7.2, 1.12.99.- | vai:BU251_04515 or atm:ANT_22050 | -
rxn31312_c: 2-oxoglutarate synthase | CO2 + Succinyl-CoA + H+ + Reducedferredoxin <-> 2-Oxoglutarate + CoA + Oxidizedferredoxin | cytosol | 1.2.7.3 | heo:C694_03035 or hhp:HPSH112_04070 or hpyb:HPOKI102_04065 or hpa:HPAG1_0571 | -
rxn05794_c: Oxalosuccinate Carboxy-Lyase (2-Oxoglutarate-Forming) | NADP + 2 H+ + Oxalosuccinate <-> NADPH + CO2 + 2-Oxoglutarate | cytosol | 1.1.1.42 | - | -
rxn31548_c: E 4 Hydroxy 3 Methylbut 2 En 1 Yl Diphosphate Oxidized Ferredoxin Oxidoreductase Hydrating | 10 H+ + 5 2-C-methyl-D-erythritol2-4-cyclodiphosphate + 2 Reducedferredoxin <-> 5 H2O + 5 1-Hydroxy-2-methyl-2-butenyl 4-diphosphate + 2 Oxidizedferredoxin | cytosol | - | - | -
rxn41598_c | 40 H2O + 40 ATP + N2 + 12 Reduced-ferredoxins <-> 40 ADP + 40 Phosphate + 2 NH3 + 26 H+ + 3 H2 + 12 Oxidized-ferredoxins | cytosol | 1.18.6.2 | - | -
rxn26310_c: Pled | 2 GTP <-> cdiGMP + 2 PPi + 2 H+ | cytosol | 2.7.7.65 | mev:Metev_1159 or salq:SYNTR_2283 or dti:Desti_0042 or hmc:HYPMC_1121 or gao:A2G06_00385 or spdr:G6053_08990 | -
rxn26073_c: Phosphodiesterase (Misleading) | H2O + cdiGMP <-> 5'-Phosphoguanylyl(3'->5')guanosine + H+ | cytosol | 3.1.4.52 | mad:HP15_p187g91 | -
rxn06429_c: NADH:(quinone-acceptor) oxidoreductase | Vitamin K + NADH + H+ <-> Reduced Vitamin K + NAD | cytosol | 1.6.5.2 | nfl:COO91_09406 | -
rxn03372_c: ATP:adenylylsulfate 3'-phosphotransferase | Adenylylselenate + ATP <-> 3'-Phosphoadenylylselenate + ADP + H+ | cytosol | 2.7.1.25 | bra:BRADO1063 or cad:Curi_c25190 or ahu:A6A40_03165 | -
rxn16221_c: CTP:tRNA cytidylyltransferase | tRNA with a 3' cytidine + CTP <-> tRNA with a 3' CC + PPi + H+ | cytosol | 2.7.7.72 | psor:RSJ16_14500 | -
rxn16223_c: ATP:tRNA adenylyltransferase | tRNA with a 3' CC + ATP <-> tRNA with a 3' CCA end + PPi + H+ | cytosol | 2.7.7.72 | psor:RSJ16_14500 | -
rxn32810_c: 3'(2'),5'-BISPHOSPHATE-NUCLEOTIDASE-RXN | Adenosine 3-5-bisphosphate + H2O -> Phosphate + AMP | cytosol | 3.1.3.7 | capn:CBG49_08815 or dat:HRM2_10850 or kst:KSMBR1_2007 | -
rxn35355_c: Glucose 6-Phosphate Dehydrogenase (G6P-A) | 6-O-phosphonato-alpha-D-glucopyranose + NADP <-> NADPH + H+ + 6-phospho-D-glucono-1-5-lactone | cytosol | 1.1.1.49 | hpyb:HPOKI102_05780 | -
rxn06522_c: Monocarboxylic acid amide amidohydrolase | Monocarboxylic acid amide + H2O <-> NH3 + Carboxylic acid | cytosol | 3.5.1.4 | vei:Veis_0353 or lagg:B0E33_10030 or hpyc:HPOKI112_01760 | -
rxn31397_c: Methanol Hydrogen Peroxide Oxidoreductase | Methanol + H2O2 -> Formaldehyde + 2 H2O | cytosol | 1.11.1.21, 1.11.1.6, 1.11.1.7 | hpyc:HPOKI112_02615 or hpyc:HPOKI112_02655 | -
rxn06485_c: tRNA-guanine:queuine tRNA-ribosyltransferase | Base Q + tRNA guanine <-> tRNA queuine + Guanine | cytosol | 2.4.2.29 | psf:PSE_3210 or hpyc:HPOKI112_01695 | -
rxn03264_c: Atp:L-Selenomethione S-Adenosyltransferase | Selenomethionine + H2O + ATP <-> Se-Adenosylselenomethionine + Phosphate + PPi + H+ | cytosol | 2.5.1.6 | hpyc:HPOKI112_01275 | -
rxn02875_c: N-Acetylmuramoyl-Ala amidohydrolase | N-Acetylmuramoyl-Ala + H2O <-> N-Acetyl-D-muramoate + L-Alanine | cytosol | 3.5.1.28 | hpyc:HPOKI112_03170 or bmyc:DJ92_3771 or bcoh:BC6307_16085 | -
protein_rxn: Protein biosynthesis | 0.05 L-Histidine + 0.5 L-Alanine + 0.25 L-Arginine + 0.5 L-Asparagine + 0.5 L-Aspartate + 0.05 L-Cysteine + 0.25 L-Glutamine + 0.5 L-Glutamate + 0.5 Glycine + 0.5 L-Isoleucine + 0.5 L-Leucine + 0.5 L-Lysine + 0.25 L-Methionine + 0.5 L-Phenylalanine + 0.25 L-Proline + 0.5 L-Serine + 0.5 L-Threonine + 0.05 L-Tryptophan + 0.25 L-Tyrosine + 0.5 L-Valine + H2O + 20 ATP -> Protein biosynthesis + 20 ADP + 20 Phosphate | cytosol | - | - | -
biomass_GmNeg: Biomass Reaction | 0.4 Protein biosynthesis + 0.15 RNA transcription + 0.05 DNA replication + 0.05 Lipid + 0.2 Cofactor Pool + 20 H2O + 20 ATP -> Biomass + 20 ADP + 20 Phosphate | cytosol | - | - | -
rxn03272_c: 4-Carboxy-4-hydroxy-2-oxoadipate hydro-lyase | 4-Carboxy-4-hydroxy-2-oxoadipate <-> 4-Carboxy-2-oxo-3-hexenedioate + H2O | cytosol | 4.2.1.80 | ebw:BWG_0239 | -
rxn34191_c: Acylphosphatase | H2O + 1,3-Bisphospho-D-glycerate -> 3-Phosphoglycerate + Phosphate + H+ | cytosol | 3.6.1.7 | kol:Kole_0583 | -
rxn01684_c: Purine-Nucleoside:Phosphate Ribosyltransferase | Purine + Ribose 1-phosphate -> Nebularine + Phosphate | cytosol | 2.4.2.1 | hpyb:HPOKI102_06220 or grl:LPB144_01320 | -
rxn33884_c: Cytochrome C Oxidase | 4 Cytochrome c2+ + O2 + 4 H+ <-> 4 Cytochrome c3+ + 2 H2O | cytosol | 1.7.2.1, 1.9.3.1 | gst:HW35_16095 or gim:F1728_07330 or hhy:Halhy_4875 or rbar:AWN76_001580 | -
rxn31385_c: Ferrocytochrome C Oxygen Oxidoreductase | 3 O2 + 12 H+ + 4 Cytochrome c2+ <-> 6 H2O + 4 Cytochrome c3+ | cytosol | - | - | -
rxn04051_c: precorrin-6Y C5,15-methyltransferase (decarboxylating) | Cobalt-precorrin 6B + 2 S-Adenosyl-L-methionine <-> Cobalt-precorrin 8 + CO2 + 2 S-Adenosyl-homocysteine + H+ | cytosol | 2.1.1.132 | pbq:C3V37_02295 | -
rxn32605_c: dTDPglucose 4-epimerase | dTDPglucose <-> dTDP-galactose | cytosol | 5.1.3.2 | hpyc:HPOKI112_05770 | -
rxn15882_c: ATP:N-acetyl-D-glucosamine 1-phosphotransferase | N-Acetyl-beta-D-glucosamine + ATP <-> 2-acetamido-2-deoxy-1-O-phosphonato-alpha-D-glucopyranose + ADP + H+ | cytosol | 2.7.1.162 | rva:Rvan_3095 | -
rxn30541_c: 3-Methyl-2-Oxobutanoate:Lipoamide Oxidoreductase(Decarboxylating And Acceptor-2-Methylpropanoylating) | Lipoamide + H+ + 3-Methyl-2-oxobutanoate -> S-(2-Methylpropionyl)-dihydrolipoamide + CO2 | cytosol | 1.2.4.4 | vbs:EGM51_15505 | -
rxn31250_c: 2-oxoisovalerate dehydrogenase, putative / 3-methyl-2-oxobutanoate dehydrogenase, putative / branched-chain alpha-keto acid dehydrogenase E1 alpha subunit, putative | 2-Oxo-3-methylvalerate + H+ + Lipoamide <-> S-(2-Methylbutanoyl)-dihydrolipoamide + CO2 | cytosol | 1.2.4.4 | vbs:EGM51_15505 | -
rxn11663_c: 4-(phosphonooxy)threonine:NAD oxidoreductase | NAD + 4-(Phosphonooxy)-threonine -> NADH + CO2 + 3-Amino-2-oxopropyl phosphate | cytosol | 1.1.1.262 | rhj:HZY79_12550 or hpy:HP1583 | -
rxn14132_c: [enzyme]-S-sulfanylcysteine:tRNA-uridine sulfurtransferase(ATP-hydrolysing) | tRNA uridine + C15812 + ATP <-> tRNA containing s2U + C15811 + PPi + AMP | cytosol | 2.8.1.4 | hpyc:HPOKI112_00090 or hpyc:HPOKI112_07065 | -
rxn20161_c: Malate Oxidase | O2 + L-Malate -> H2O2 + Oxaloacetate | cytosol | 1.1.3.3 | hpyc:HPOKI112_00710 | -
rxn33241_c: O3-Acetyl-L-serine acetate-lyase (adding hydrogen sulfide) | H2S2O3 + O-Acetyl-L-serine + trdrd <-> Sulfite + Acetate + H+ + L-Cysteine + trdox | cytosol | 2.5.1.47, 2.5.1.49 | hpyc:HPOKI112_00825 | -
rxn31408_c: Hydrogen Sulfide Nadp Oxidoreductase | 3 H2O + NADP + H2S <-> NADPH + 5 H+ + Sulfite | cytosol | - | - | -
rxn35518_c: Aconitate Hydratase, Glyoxysome | Citrate <-> Isocitrate | cytosol | 4.2.1.3 | hpyc:HPOKI112_03135 | -
rxn12059_c: Plastoquinol:oxidized-plastocyanin oxidoreductase | Plastoquinol-9 + 2 Oxidized plastocyanin <-> Plastoquinone A + 2 Reduced plastocyanin + 2 H+ | cytosol | 1.10.9.1 | gbm:Gbem_1088 | -
rxn11995_c: Plastoquinol:oxidized-plastocyanin oxidoreductase | Plastoquinol-1 + 2 Oxidized plastocyanin <-> Plastoquinone-1 + 2 H+ + 2 Reduced plastocyanin | cytosol | 1.10.9.1 | gbm:Gbem_1088 | -
rxn31437_c: Nicotinate Nucleotide Pyrophosphate Phosphoribosyltransferase Carboxylating | H+ + 5 PRPP + 3 Quinolinate -> 13 CO + 6 PPi + 3 Nicotinate ribonucleotide | cytosol | - | hpyc:HPOKI112_00480 | -
rxn06817_c: (5-L-Glutamyl)-Peptide:Se-Methylselenocysteine 5-Glutamyltransferase | Se-Methylselenocysteine + (5-L-Glutamyl)-peptide <-> 5-L-Glutamyl-Se-methylselenocysteine + Peptide | cytosol | 2.3.2.2 | hpyb:HPOKI102_05895 | -
rxn31675_c: gamma-glutamyltranspeptidase family protein | Leukotriene C4 + H2O <-> LTD4 + 2-Aminoglutaric acid | cytosol | 2.3.2.2 | hpyb:HPOKI102_05895 | -
rxn31443_c: Gamma Glutamyl Beta Aminopropiononitrile Amidohydrolase | 2-Aminoglutaric acid + H+ + L-3-Cyanoalanine -> gamma-Glutamyl-3-aminopropiononitrile + H2O + CO2 | cytosol | - | hpyb:HPOKI102_05895 | -
rxn37889_c: 1.3.1.10-RXN | Acyl-[acyl-carrier protein] + NADP <-> trans-2,3-Dehydroacyl-[acyl-carrier protein] + NADPH + H+ | cytosol | 1.3.1.10, 1.3.1.104, 1.3.1.39 | hpyc:HPOKI112_01265 | -
rxn10281_c: myristoyl-UDP-glucosyltransferase (monoglucosyl) | 1,2-Diacyl-sn-glycerol ditetradecanoyl + UDP-glucose <-> Monoglucosyl-1,2 dimyristoylglycerol + UDP | cytosol | - | - | -
lipid_rxn: Lipid composition | 0.005 Phosphatidylglycerophosphate dihexadecanoyl + 0.005 Diglucosyl-1,2 dimyristoylglycerol + 0.005 Phosphatidylglycerophosphate ditetradecanoyl + 0.005 Phosphatidylglycerol dioctadecanoyl + 0.005 Diglucosyl-1,2 dipalmitoylglycerol + 0.005 Monoglucosyl-1,2 dipalmitoylglycerol + 0.005 Monoglucosyl-1,2 dimyristoylglycerol -> Lipid | cytosol | - | - | -
rxn10272_c: myristoyl-UDP-glucosyltransferase (diglucosyl) | UDP-glucose + Monoglucosyl-1,2 dimyristoylglycerol <-> UDP + Diglucosyl-1,2 dimyristoylglycerol | cytosol | - | - | -
rxn08200_c: CDP-Diacylglycerol pyrophostatase (n-C14:0) | CDP-1,2-ditetradecanoylglycerol + H2O <-> CMP + H+ + 1,2-ditetradecanoyl-sn-glycerol 3-phosphate | cytosol | 3.6.1.26 | - | -
rxn09145_c: Phospholipase A2 (phosphatidate, n-C14:0) (periplasm) | 1,2-ditetradecanoyl-sn-glycerol 3-phosphate + H2O <-> Myristic acid + 1-tetradecanoyl-sn-glycerol 3-phosphate + 2 H+ | cytosol | 3.1.1.4 | - | -
rxn08797_c: Lysophospholipase L1 (2-acylglycerophosphotidate, n-C14:0) (periplasm) | H2O + 1-tetradecanoyl-sn-glycerol 3-phosphate <-> H+ + Glycerol-3-phosphate + Myristic acid | cytosol | 3.1.1.5 | - | -
rxn09109_c: Phosphatidylglycerol synthase (n-C14:0) | Glycerol-3-phosphate + CDP-1,2-ditetradecanoylglycerol <-> Phosphatidylglycerophosphate ditetradecanoyl + CMP | cytosol | 2.7.8.5 | - | -
rxn08820_c: Lysophospholipase L2 (2-acylglycerophosphotidate, n-C16:0) | 2-hexadecanoyl-sn-glycerol 3-phosphate + H2O <-> 2 H+ + Glycerol-3-phosphate + Palmitate | cytosol | 3.1.1.5 | - | -
rxn31407_c: Sn Glycerol 3 Phosphate D Glucose 6 Phosphotransferase | Glycerol-3-phosphate + ALPHA-D-GLUCOSE <-> D-glucose-6-phosphate + Glycerol | cytosol | - | - | -
rxn08231_c: cardiolipin synthase (periplasmic, n-C18:0) | 2 Phosphatidylglycerol dioctadecanoyl <-> Glycerol + cardiolipin tetraoctadecanoyl | cytosol | - | - | -
rxn08224_c: cardiolipin hydrolase (periplasm, n-C18:0) | cardiolipin tetraoctadecanoyl + H2O <-> 1,2-dioctadecanoyl-sn-glycerol 3-phosphate + Phosphatidylglycerol dioctadecanoyl | cytosol | - | - | -
rxn09149_c: Phospholipase A2 (phosphatidate, n-C18:0) (periplasm) | H2O + 1,2-dioctadecanoyl-sn-glycerol 3-phosphate <-> 2 H+ + ocdca + 1-octadecanoyl-sn-glycerol 3-phosphate | cytosol | 3.1.1.4 | - | -
rxn08801_c: Lysophospholipase L1 (2-acylglycerophosphotidate, n-C18:0) (periplasm) | 1-octadecanoyl-sn-glycerol 3-phosphate + H2O <-> H+ + Glycerol-3-phosphate + ocdca | cytosol | 3.1.1.5 | - | -
rxn09111_c: Phosphatidylglycerol synthase (n-C16:0) | Glycerol-3-phosphate + CDP-1,2-dihexadecanoylglycerol <-> CMP + Phosphatidylglycerophosphate dihexadecanoyl | cytosol | 2.7.8.5 | - | -
rxn09126_c: Phospholipase A1 (phosphatidate, n-C16:0) (periplasm) | H2O + 1,2-dihexadecanoyl-sn-glycerol 3-phosphate <-> H+ + Palmitate + 2-hexadecanoyl-sn-glycerol 3-phosphate | cytosol | 3.1.1.32 | - | -
rxn08295_c: diacylglycerol kinase (n-C14:0) | ATP + 1,2-Diacyl-sn-glycerol ditetradecanoyl <-> ADP + 1,2-ditetradecanoyl-sn-glycerol 3-phosphate | cytosol | 2.7.1.107 | - | -
rxn13893_c: protoporphyrinogen oxidase anaerobic | ProtoporphyrinogenIX <-> 6 H+ + Protoporphyrin | cytosol | - | - | -
rxn09180_c: protoporphyrinogen oxidase (anaerobic) | 3 Fumarate + ProtoporphyrinogenIX <-> 3 Succinate + Protoporphyrin | cytosol | 1.3.3.4 | - | -
rxn16597_c: Nitrite:Nitrite Oxidoreductase | 3 Nitrite <-> 2 NO + H2O + H+ + Nitrate | cytosol | 1.7.6.1 | - | -
rxn20769_c: Nitric Oxide,Nad(P)H:Oxygen Oxidoreductase | 2 O2 + 2 NO + NADH-P-OR-NOP <-> H+ + 2 Nitrate + NAD(P)+ | cytosol | 1.14.12.17 | - | -
rxn40643_c | 4 O2 + 2 L-Arginine + 4 H+ + 3 Reduced-flavodoxins <-> 2 Citrulline + 4 H2O + 2 NO + 3 Oxidized-flavodoxins | cytosol | 1.14.14.47 | - | -
rxn08202_c: CDP-Diacylglycerol pyrophostatase (n-C16:0) | CDP-1,2-dihexadecanoylglycerol + H2O <-> 1,2-dihexadecanoyl-sn-glycerol 3-phosphate + CMP + H+ | cytosol | 3.6.1.26 | - | -
rxn34879_c: diacylglycerol kinase (n-C16:0) | ATP + 1,2-Diacyl-sn-glycerol dihexadecanoyl <-> ADP + 1,2-dihexadecanoyl-sn-glycerol 3-phosphate | cytosol | 2.7.1.107 | - | -
rxn10280_c: palmitoyl-UDP-glucosyltransferase (monoglucosyl) | 1,2-Diacyl-sn-glycerol dihexadecanoyl + UDP-glucose <-> Monoglucosyl-1,2 dipalmitoylglycerol + UDP | cytosol | - | - | -
rxn10271_c: palmitoyl-UDP-glucosyltransferase (diglucosyl) | UDP-glucose + Monoglucosyl-1,2 dipalmitoylglycerol <-> Diglucosyl-1,2 dipalmitoylglycerol + UDP | cytosol | - | - | -
rxn34053_c: Methenyltetrahydrofolate cyclohydrolase | H2O + 5-Methyltetrahydrofolate -> 4 H+ + 10-Formyltetrahydrofolate | cytosol | 3.5.4.9 | - | -
rxn18910_c: Sodium Pump | 2 K+ [extracellular] + H2O [extracellular] + ATP [cytosol] + 3 Na+ [extracellular] <-> 2 K+ [cytosol] + ADP [cytosol] + Phosphate [cytosol] + H+ [cytosol] + 3 Na+ [cytosol] | several | 3.6.3.9, 7.2.2.l | - | -
cofactor_rxn: Cofactor Pool | 0.005 Folate + 0.005 Mn2+ + 0.005 Ca2+ + 0.005 BIOT + 0.005 PAN + 0.005 Pyridoxol + 0.005 Nicotinamide + 0.005 ABEE + 0.005 Riboflavin + 0.005 Thiamin + 0.005 Co2+ + 0.005 Mg + 0.005 Na+ + 0.005 Fe2+ + 0.005 K+ + 0.005 Cl- + 0.005 Acetyl-CoA + 0.0005 CoA + 0.0005 FAD + 0.005 NAD + 0.005 NADH + 0.005 NADP + 0.005 NADPH + 0.005 ATP + 0.005 ADP + 0.5 Phosphate + 0.005 PPi + 0.005 GTP + 0.005 GDP -> Cofactor Pool | cytosol | - | - | -
rxn10104_c: Fatty acid oxidation (n-C16:0) | 7 NADH + PPi + AMP + 8 Acetyl-CoA + 8 H+ + 7 FADH2 -> 7 H2O + ATP + 7 NAD + 8 CoA + 7 FAD + Palmitate | cytosol | - | - | -
rxn06418_c: Hydrogen selenide:NADP+ oxidoreductase | 3 H2O + 3 NADPH + Selenide <-> 3 NADP + 10 H+ + Selenite | cytosol | 1.8.1.2 | - | -
rxn10106_c: Fatty acid oxidation (octadecanoate) | 8 NADH + PPi + AMP + 9 Acetyl-CoA + 9 H+ + 8 FADH2 -> ocdca + 8 H2O + ATP + 8 NAD + 9 CoA + 8 FAD | cytosol | - | - | -
dna_rxn: DNA replication | dATP + 0.5 dCTP + TTP + 0.5 dGTP + 4 ATP + H2O -> DNA replication + 4 ADP + 4 Phosphate + PPi | cytosol | - | - | -
rxn10105_c: Fatty acid oxidation (tetradecanoate) | 6 NADH + PPi + AMP + 7 Acetyl-CoA + 7 H+ + 6 FADH2 -> 6 H2O + ATP + 6 NAD + 7 CoA + 6 FAD + Myristic acid | cytosol | - | - | -
rna_rxn: RNA transcription | 0.5 CTP + 0.5 UTP + 2 ATP + 0.5 GTP + H2O -> RNA transcription + 2 ADP + 2 Phosphate + PPi | cytosol | - | - | -
rxn34708_c: biotin carboxylase | Holo-[carboxylase] + ATP + H2CO3 <-> Carboxybiotin-carboxyl-carrier protein + ADP + Phosphate + H+ | cytosol | 6.3.4.14 | heb:U063_1396 | -
rxn34705_c: Acetyl-Coa Carboxylase (Biotin-Dependent) | Acetyl-CoA + Carboxybiotin-carboxyl-carrier protein <-> Malonyl-CoA + Holo-[carboxylase] | cytosol | 6.4.1.2 | hpyc:HPOKI112_05020 or hpyc:HPOKI112_04260 | -